AGORA2 Streptococcus agalactiae CCUG 24810: Pentose and glucuronate interconversions
Organism: Streptococcus agalactiae CCUG 24810
18 reactions and 23 genes.

- D-Arabinonate ⇌ 2-Dehydro-3-deoxy-D-xylonate + H2O in the cytosol. D-Arabinonate hydro-lyase, encoded by WP_001270884.1.
- L-arabinitol + NADP+ ⇌ L-arabinose + H+ + NADPH in the cytosol. L-arabinitol:NADP oxidoreductase (EC 1.1.1.21), encoded by SAG0052_RS116275.
- L-arabinose ⇌ L-Ribulose in the cytosol. L-arabinose isomerase (EC 5.3.1.4), encoded by WP_001294263.1 or SAG0052_RS111600 or SAG0052_RS120355.
- 2-Deoxy-D-gluconate + NAD+ ⇌ 3-Dehydro-2-deoxy-D-gluconate + H+ + NADH in the cytosol. 2-deoxy-D-gluconate 3-dehydrogenase, encoded by SAG0052_RS118155.
- D-gluconate + NAD+ ⇌ 5-Dehydro-D-gluconate + H+ + NADH in the cytosol. D-Gluconate:NAD+ 5-oxidoreductase, encoded by WP_000139169.1.
- ATP + D-Galacturonate ⇌ ADP + D-Galacturonate 1-phosphate in the cytosol. ATP:D-galacturonate 1-phosphotransferase, encoded by udk.
- D-glucuronate ⇌ D-Fructuronate in the cytosol. glucuronate isomerase (D-glucuronate) (EC 5.3.1.12), encoded by WP_000885296.1 or SAG0052_RS112750.
- D-Mannonate + NAD+ ⇌ D-Fructuronate + H+ + NADH in the cytosol. Mannonate oxidoreductase (EC 1.1.1.57), encoded by SAG0052_RS112760.
- D-Galacturonate ⇌ D-Tagaturonate in the cytosol. glucuronate isomerase (D-galacturonate) (EC 5.3.1.12), encoded by SAG0052_RS112750 or WP_000885296.1.
- D-Mannonate → 2-Dehydro-3-deoxy-D-gluconate + H2O in the cytosol. D-mannonate hydrolyase (EC 4.2.1.8), encoded by SAG0052_RS112755 or WP_000426045.1.
- 2-Dehydro-3-deoxy-D-gluconate + ATP → 2-Dehydro-3-deoxy-D-gluconate 6-phosphate + ADP + H+ in the cytosol. 2-dehydro-3-deoxygluconokinase (EC 2.7.1.178, 2.7.1.45), encoded by (SAG0052_RS118165 or SAG0052_RS112730) or SAG0052_RS113420.
- 2-Dehydro-3-deoxy-D-gluconate + NAD+ ⇌ 2,5-Diketo-3-deoxy-D-gluconate + H+ + NADH in the cytosol. 2-deoxy-D-gluconate 3-dehydrogenase, encoded by SAG0052_RS118155.
- L-Ribulose 5-phosphate ⇌ L-Xylulose 5-phosphate in the cytosol. L-ribulose-5-phosphate 3-epimerase (EC 5.1.3.22, 5.-.-.-), encoded by 1154808.3.2064_38.peg.
- L-Ribulose 5-phosphate ⇌ D-xylulose 5-phosphate(2-) in the cytosol. L-ribulose-phosphate 4-epimerase (EC 5.1.3.4), encoded by SAG0052_RS117950 or WP_001129982.1.
- L-Xylulose 1-phosphate → Dihydroxyacetone phosphate + glycolaldehyde in the cytosol. Rhamnulose-1-phosphate aldolase (xylulose-1-phosphate) (EC 4.1.2.19), encoded by SAG0052_RS117895.
- Undecaprenyl phosphate + UDP-D-galactose(2-) ⇌ alpha-D-Galactosyl-diphosphoundecaprenol + UMP in the cytosol. UDP galactose:undecaprenyl-phosphate galactose phosphotransferase, encoded by SAG0052_RS114720.
- UDPglucose ⇌ H2O + UDP-4-dehydro-6-deoxy-D-glucose in the cytosol. UDP-glucose 4,6-hydro-lyase (UDP-4-dehydro-6-deoxy-D-glucose-forming), encoded by SAG0052_RS112755 or WP_000426045.1.
- aldehydo-D-xylose ⇌ D-xylulose in the cytosol. xylose isomerase (EC 5.3.1.5), encoded by QOR44_RS02235 or SAG0052_RS121780.